Unknown_SEED_model (yw595/SEED): genome-scale metabolic model of Escherichia coli B41
File Seed869694.3.xml in the GitHub repository yw595/SEED.

The model has 1592 reactions, 1435 metabolites and 1175 genes. Metabolites by compartment: cytosol 1106, extracellular 329.
The model file names no subsystems; reactions are grouped by the subsystem or pathway that their identifiers have in BiGG, VMH, KEGG or MetaCyc, so a group may be only a fragment of its pathway.

Subsystems (reactions, genes):
- Reactions with no subsystem: 439, 277
- Transport: 206, 303
- Exchange and demand reactions: 165, 0
- Purine metabolism: 82, 61
- Pyrimidine metabolism: 65, 44
- Fatty acid biosynthesis: 32, 13
- Arginine and proline metabolism: 27, 28
- Glycine, serine and threonine metabolism: 25, 31
- Porphyrin and chlorophyll metabolism: 25, 19
- Pentose and glucuronate interconversions: 21, 24
- Glycolysis / Gluconeogenesis: 20, 36
- Phenylalanine, tyrosine and tryptophan biosynthesis: 19, 19
- Phenylalanine metabolism: 19, 18
- Alanine, aspartate and glutamate metabolism: 18, 25
- Lipopolysaccharide biosynthesis: 18, 19
- Fatty acid elongation: 18, 6
- Pentose phosphate pathway: 18, 22
- Glyoxylate and dicarboxylate metabolism: 16, 25
- Nicotinate and nicotinamide metabolism: 15, 15
- Ubiquinone and other terpenoid-quinone biosynthesis: 14, 15
- Propanoate metabolism: 14, 20
- Folate biosynthesis: 14, 12
- Cysteine and methionine metabolism: 14, 13
- Pyruvate metabolism: 14, 24
- Amino sugar and nucleotide sugar metabolism: 13, 12
- Starch and sucrose metabolism: 13, 12
- Galactose metabolism: 12, 12
- Vitamin B6 metabolism: 12, 13
- Pantothenate and CoA biosynthesis: 12, 10
- Citrate cycle (TCA cycle): 11, 12
- Fructose and mannose metabolism: 10, 10
- Histidine metabolism: 10, 8
- Valine, leucine and isoleucine biosynthesis: 10, 7
- Terpenoid backbone biosynthesis: 9, 6
- Lysine biosynthesis: 9, 8
- Valine, leucine and isoleucine degradation: 8, 6
- Glutathione metabolism: 8, 15
- One carbon pool by folate: 7, 5
- Riboflavin metabolism: 7, 4
- Ascorbate and aldarate metabolism: 6, 5
- Glycerophospholipid metabolism: 6, 8
- Peptidoglycan biosynthesis: 6, 4
- Thiamine metabolism: 5, 5
- Biotin metabolism: 5, 7
- Nitrogen metabolism: 5, 5
- Fatty Acid Degradation: 4, 6
- Streptomycin biosynthesis: 4, 5
- Sulfur metabolism: 4, 5
- Taurine and hypotaurine metabolism: 3, 4
- Lysine degradation: 3, 3
- Glycerolipid metabolism: 3, 8
- D-Glutamine and D-glutamate metabolism: 3, 4
- Methane metabolism: 3, 6
- superpathway of chorismate metabolism: 3, 4
- Carbon fixation in photosynthetic organisms: 2, 4
- L-carnitine degradation I: 2, 2
- long-chain fatty acid activation: 2, 3
- Butirosin and neomycin biosynthesis: 2, 2
- Butanoate metabolism: 2, 4
- Inositol phosphate metabolism: 2, 1
- aerobic respiration I (cytochrome c): 2, 9
- glycerol-3-phosphate to cytochrome bo oxidase electron transfer: 2, 3
- Synthesis and degradation of ketone bodies: 2, 2
- Biosynthesis of siderophore group nonribosomal peptides: 2, 2
- D-Alanine metabolism: 2, 3
- Lipid A-core biosynthesis (E. coli K-12): 2, 2
- beta-Alanine metabolism: 2, 2
- glycerol degradation V: 1, 3
- Naphthalene degradation: 1, 3
- Lipoic acid metabolism: 1, 2
- ATP biosynthesis: 1, 9
- sedoheptulose bisphosphate bypass: 1, 1
- superpathway of methylglyoxal degradation: 1, 2
- spermine and spermidine degradation I: 1, 1
- arsenic detoxification (mammals): 1, 1
- pentose phosphate pathway (oxidative branch) I: 1, 1
- S-adenosyl-L-methionine cycle I: 1, 1
- superoxide radicals degradation: 1, 3
- molybdenum cofactor biosynthesis: 1, 3
- trehalose biosynthesis I: 1, 1
- Cyanoamino acid metabolism: 1, 2
- Aminobenzoate degradation: 1, 1
- Selenocompound metabolism: 1, 1
- Tryptophan metabolism: 1, 1
- pyruvate to cytochrome bo oxidase electron transfer: 1, 1
- superpathway of purine nucleotides de novo biosynthesis II: 1, 1
- L-lysine biosynthesis I: 1, 1
- superpathway of histidine, purine, and pyrimidine biosynthesis: 1, 1
- Tyrosine metabolism: 1, 1
- TCA cycle VII (acetate-producers): 1, 1
- glucose and glucose-1-phosphate degradation: 1, 1
- 1,3-propanediol biosynthesis (engineered): 1, 1
- enterobacterial common antigen biosynthesis: 1, 1
- choline-O-sulfate degradation: 1, 1
- glycerol degradation I: 1, 1
- superpathway of (Kdo)2-lipid A biosynthesis: 1, 1
- Carbon fixation pathways in prokaryotes: 1, 8
- (aminomethyl)phosphonate degradation: 1, 1
- superpathway of phospholipid biosynthesis I (bacteria): 1, 3
- aminopropanol phosphate biosynthesis II: 1, 0
- Tropane, piperidine and pyridine alkaloid biosynthesis: 1, 0

Biomass reaction Biomass: 34.7965 H2O + 40.1701 ATP + 0.00780937 NAD + 0.00780937 NADP + 0.00780937 CoA + 0.00780937 FAD + 0.00780937 Pyridoxal phosphate + 0.00780937 S-Adenosyl-L-methionine + 0.256013 L-Glutamate + 0.00780937 Mn2+ + 0.595803 Glycine + 0.00780937 Zn2+ + 0.500058 L-Alanine + 0.209101 GTP + 0.333546 L-Lysine + 0.234679 L-Aspartate + 0.00780937 Sulfate + 0.288275 L-Arginine + 0.129877 CTP + 0.256013 L-Glutamine + 0.209702 L-Serine + 0.00780937 Cu2+ + 0.149341 L-Methionine + 0.140267 UTP + 0.00780937 Ca2+ + 0.0551573 L-Tryptophan + 0.180562 L-Phenylalanine + 0.134251 L-Tyrosine + 0.0889802 L-Cysteine + 0.00780937 Cl- + 0.438657 L-Leucine + 0.0115778 dATP + 0.0926226 L-Histidine + 0.215426 L-Proline + 0.234679 L-Asparagine + 0.00780937 Co2+ + 0.411598 L-Valine + 0.246647 L-Threonine + 0.00780937 K+ + 0.00780937 Riboflavin + 0.0119159 dGTP + 0.00780937 Mg_Mg + 0.282551 L-Isoleucine + 0.0119159 dCTP + 0.0115778 TTP + 0.0924765 Bactoprenyl diphosphate + 0.00780937 Fe2+ + 0.00780937 fe3 + 0.00780937 ACP + 0.0924765 Peptidoglycan polymer (n subunits) + Protein biosynthesis + DNA replication + RNA transcription => 40 ADP + 39.9922 Phosphate + 0.602396 PPi + 40 H+ + Biomass + 0.00780937 apo-ACP + 0.0924765 Peptidoglycan polymer (n-1 subunits)